Inositol Phosphate Metabolism in Homo sapiens
Subsystem of mcadre_results (LewisLabUCSD/iCHO3K), a genome-scale metabolic model of Homo sapiens. It holds 32 reactions and 54 genes.

1. myo-Inositol-1-phosphate synthase, EC 5.5.1.4
   D-Glucose 6-phosphate → 1D-myo-Inositol 1-phosphate  (cytosol)
   Genes: ISYNA1

2. myo-inositol 1-phosphatase, EC 3.1.3.25
   H2O + 1D-myo-Inositol 1-phosphate → myo-Inositol + Phosphate  (cytosol)
   Genes: (IMPA1) or (IMPA2)

3. inositol-1,3,4,5-trisphosphate 5-phosphatase
   H2O + 1D-myo-Inositol 1,3,4,5-tetrakisphosphate → 1D-myo-Inositol 1,3,4-trisphosphate + Phosphate  (cytosol)
   Genes: (INPP5D) or (SYNJ1) or (INPPL1) or (INPP5J) or (SYNJ1) or (INPP5J) or (INPP5B) or (INPP5E) or (INPP5A)

4. inositol-1,3,4-trisphosphate 1-phosphatase, EC 3.1.3.57
   H2O + 1D-myo-Inositol 1,3,4-trisphosphate → 1D-myo-Inositol 3,4-bisphosphate + Phosphate  (cytosol)
   Genes: INPP1

5. inositol-3,4-bisphosphate 4-phosphatase, EC 3.1.3.66
   H2O + 1D-myo-Inositol 3,4-bisphosphate → 1D-myo-Inositol 3-phosphate + Phosphate  (cytosol)
   Genes: (INPP4A) or (INPP4A) or (INPP4B)

6. myo-inositol 3-phosphatase, EC 3.1.3.25
   H2O + 1D-myo-Inositol 3-phosphate → myo-Inositol + Phosphate  (cytosol)
   Genes: (IMPA1) or (IMPA2)

7. inositol-1,4,5-trisphosphate 3-kinase
   ATP + 1D-myo-Inositol 1,4,5-trisphosphate → ADP + H+ + 1D-myo-Inositol 1,3,4,5-tetrakisphosphate  (cytosol)
   Genes: (ITPKA) or (ITPKC) or (ITPKB)

8. inositol-1,4,5-trisphosphate 5-phosphatase
   H2O + 1D-myo-Inositol 1,4,5-trisphosphate → 1D-myo-Inositol 1,4-bisphosphate + Phosphate  (cytosol)
   Genes: (INPP5D) or (SYNJ1) or (INPPL1) or (INPP5J) or (SYNJ1) or (INPP5J) or (INPP5B) or (INPP5E) or (INPP5A)

9. inositol-1,4-bisphosphate 1-phosphatase, EC 3.1.3.57
   H2O + 1D-myo-Inositol 1,4-bisphosphate → 1D-myo-Inositol 4-phosphate + Phosphate  (cytosol)
   Genes: INPP1

10. myo-inositol 4-phosphatase, EC 3.1.3.25
   H2O + 1D-myo-Inositol 4-phosphate → myo-Inositol + Phosphate  (cytosol)
   Genes: (IMPA1) or (IMPA2)

11. phosphatidylinositol-3,4,5-trisphosphate 3-phosphatase
   H2O + phosphatidylinositol-3,4,5-trisphosphate (Homo sapiens) → phosphatidylinositol 4,5-bisphosphate (Homo sapiens) + Phosphate  (cytosol)
   Genes: PTEN

12. phosphatidylinositol 4,5-bisphosphate 3-kinase
   ATP + phosphatidylinositol 4,5-bisphosphate (Homo sapiens) → ADP + H+ + phosphatidylinositol-3,4,5-trisphosphate (Homo sapiens)  (cytosol)
   Genes: (PIK3CA and PIK3R3) or (PIK3CD and PIK3R1) or (PIK3CA and PIK3R1) or (PIK3R1 and PIK3CB) or (PIK3CD and PIK3R1) or (HCST and PIK3CG) or (PIK3CD and PIK3R2) or (PIK3CB and PIK3R1) or (PIK3R3 and PIK3CB) or (PIK3R2 and PIK3CB) or (PIK3CB and PIK3R1) or (PIK3CA and PIK3R1) or (PIK3R1 and PIK3CA) or (PIK3R5 and PIK3CG) or (PIK3CD and PIK3R3) or (PIK3R1 and PIK3CD) or (PIK3R2 and PIK3CA)

13. phosphatidylinositol-3,4,5-trisphosphate 5-phosphatase
   H2O + phosphatidylinositol-3,4,5-trisphosphate (Homo sapiens) → phosphatidylinositol-3,4-bisphosphate (Homo sapiens) + Phosphate  (cytosol)
   Genes: (INPP5B) or (INPP5J) or (INPP5D) or (INPPL1) or (SYNJ2) or (INPP5E) or (SYNJ1) or (INPP5J) or (SYNJ1) or (INPP5A)

14. phosphatidylinositol 3,4-bisphosphate 5-kinase
   ATP + phosphatidylinositol-3,4-bisphosphate (Homo sapiens) → ADP + H+ + phosphatidylinositol-3,4,5-trisphosphate (Homo sapiens)  (cytosol)
   Genes: (PIP5K1A) or (PIP5K1C) or (PIP5K1B)

15. phosphatidylinositol-4,5-bisphosphate 5-phosphatase
   H2O + phosphatidylinositol 4,5-bisphosphate (Homo sapiens) → 1-Phosphatidyl-1D-myo-inositol 4-phosphate (Homo sapiens) + Phosphate  (cytosol)
   Genes: (SYNJ1) or (INPP5E) or (OCRL) or (SYNJ2) or (SYNJ1) or (OCRL) or (INPP5B)

16. phosphatidylinositol 4-phosphate 3-kinase
   ATP + 1-Phosphatidyl-1D-myo-inositol 4-phosphate (Homo sapiens) → ADP + H+ + phosphatidylinositol-3,4-bisphosphate (Homo sapiens)  (cytosol)
   Genes: (PIK3CA and PIK3R1) or (PIK3C2A) or (PIK3CB and PIK3R1) or (PIK3CD and PIK3R1) or (PIK3R1 and PIK3CD) or (PIK3R2 and PIK3CB) or (PIK3R1 and PIK3CB) or (PIK3R2 and PIK3CA) or (PIK3R5 and PIK3CG) or (PIK3CD and PIK3R2) or (PIK3C2G) or (PIK3R1 and PIK3CA) or (PIK3CD and PIK3R1) or (PIK3CA and PIK3R3) or (PIK3CB and PIK3R1) or (PIK3C2B) or (PIK3CD and PIK3R3) or (PIK3R3 and PIK3CB) or (PIK3CA and PIK3R1) or (HCST and PIK3CG)

17. phosphatidylinositol 4-phosphate phospholipase C
   H2O + 1-Phosphatidyl-1D-myo-inositol 4-phosphate (Homo sapiens) → diacylglycerol (homo sapiens) + H+ + 1D-myo-Inositol 1,4-bisphosphate  (cytosol)
   Genes: (PLCB1) or (PLCG2) or (PLCL1) or (PLCZ1) or (PLCB2) or (PLCD4) or (PLCG1) or (PLCH1) or (PLCE1) or (PLCD3) or (PLCB4) or (PLCH2) or (PLCB3) or (PLCG1) or (PLCB4) or (PLCXD2) or (PLCB1) or (PLCD1)

18. phosphatidylinositol 4,5-bisphosphate phospholipase C
   H2O + phosphatidylinositol 4,5-bisphosphate (Homo sapiens) → diacylglycerol (homo sapiens) + H+ + 1D-myo-Inositol 1,4,5-trisphosphate  (cytosol)
   Genes: (PLCH2) or (PLCB4) or (PLCD1) or (PLCD3) or (PLCZ1) or (PLCD4) or (PLCL1) or (PLCB3) or (PLCB4) or (PLCH1) or (PLCB1) or (PLCXD2) or (PLCG1) or (PLCG1) or (PLCB1) or (PLCE1) or (PLCB2) or (PLCG2)

19. phosphatidylinositol-3,4,5-trisphosphate 3-phosphatase, nuclear
   H2O + phosphatidylinositol-3,4,5-trisphosphate (Homo sapiens) → phosphatidylinositol 4,5-bisphosphate (Homo sapiens) + Phosphate  (nucleus)
   Genes: PTEN

20. phosphatidylinositol 4,5-bisphosphate 3-kinase, nuclear
   ATP + phosphatidylinositol 4,5-bisphosphate (Homo sapiens) → ADP + H+ + phosphatidylinositol-3,4,5-trisphosphate (Homo sapiens)  (nucleus)

21. phosphatidylinositol-4,5-bisphosphate 5-phosphatase, nuclear
   H2O + phosphatidylinositol 4,5-bisphosphate (Homo sapiens) → 1-Phosphatidyl-1D-myo-inositol 4-phosphate (Homo sapiens) + Phosphate  (nucleus)

22. phosphatidylinositol-4-phosphate 4-phosphatase, nuclear
   H2O + 1-Phosphatidyl-1D-myo-inositol 4-phosphate (Homo sapiens) → phosphatidylinositol (homo sapiens) + Phosphate  (nucleus)

23. phosphatidylinositol phospholipase C, nucleus
   H2O + phosphatidylinositol (homo sapiens) → diacylglycerol (homo sapiens) + H+ + 1D-myo-Inositol 1-phosphate  (nucleus)
   Genes: (PLCB1) or (PLCB1)

24. phosphatidylinositol-3,5-bisphosphate 3-phosphatase
   H2O + phosphatidylinositol-3,5-bisphosphate (Homo sapiens) → 1-Phosphatidyl-1D-myo-inositol 5-phosphate (Homo sapiens) + Phosphate  (cytosol)
   Genes: (MTMR3) or (MTMR3) or (MTMR3)

25. phosphatidylinositol-5-phosphate 3-kinase
   ATP + 1-Phosphatidyl-1D-myo-inositol 5-phosphate (Homo sapiens) → ADP + H+ + phosphatidylinositol-3,5-bisphosphate (Homo sapiens)  (cytosol)
   Genes: (PIK3R1 and PIK3CB) or (PIK3R5 and PIK3CG) or (PIK3R1 and PIK3CA) or (PIK3CD and PIK3R1) or (PIK3C2B) or (PIK3C2A) or (PIK3CD and PIK3R2) or (PIK3R1 and PIK3CD) or (PIK3R2 and PIK3CB) or (PIK3CA and PIK3R1) or (PIK3C2G) or (PIK3CA and PIK3R3) or (PIK3CB and PIK3R1) or (HCST and PIK3CG) or (PIK3R3 and PIK3CB) or (PIK3CD and PIK3R1) or (PIK3R2 and PIK3CA) or (PIK3C3) or (PIK3CD and PIK3R3) or (PIK3CB and PIK3R1) or (PIK3CA and PIK3R1)

26. phosphatidylinositol-5-phosphate 4-kinase
   ATP + 1-Phosphatidyl-1D-myo-inositol 5-phosphate (Homo sapiens) → ADP + H+ + phosphatidylinositol 4,5-bisphosphate (Homo sapiens)  (cytosol)
   Genes: (PI4KA) or (PI4K2A) or (PI4KB)

27. phosphatidylinositol 3-phosphate 4-kinase
   ATP + 1-Phosphatidyl-1D-myo-inositol 3-phosphate (Homo sapiens) → ADP + H+ + phosphatidylinositol-3,4-bisphosphate (Homo sapiens)  (cytosol)
   Genes: (PI4K2A) or (PI4KA) or (PIP5K1A) or (PIP5K1C) or (PIP5K1B) or (PI4KB)

28. phosphatidylinositol 3-phosphate 5-kinase
   ATP + 1-Phosphatidyl-1D-myo-inositol 3-phosphate (Homo sapiens) → ADP + H+ + phosphatidylinositol-3,5-bisphosphate (Homo sapiens)  (cytosol)
   Genes: (PIP5K1A) or (PIP5K1C) or (PIP5K1B)

29. phosphatidylinositol-3-phosphate 3-phosphatase
   H2O + 1-Phosphatidyl-1D-myo-inositol 3-phosphate (Homo sapiens) → phosphatidylinositol (homo sapiens) + Phosphate  (cytosol)
   Genes: (MTMR3) or (MTMR3) or (MTMR3)

30. phosphatidylinositol 3-kinase
   ATP + phosphatidylinositol (homo sapiens) → ADP + H+ + 1-Phosphatidyl-1D-myo-inositol 3-phosphate (Homo sapiens)  (cytosol)
   Genes: (PIK3R1 and PIK3CA) or (PIK3CD and PIK3R1) or (PIK3C2A) or (PIK3R1 and PIK3CB) or (PIK3CD and PIK3R1) or (PIK3R1 and PIK3CD) or (PIK3CB and PIK3R1) or (PIK3CB and PIK3R1) or (PIK3CA and PIK3R1) or (PIK3R5 and PIK3CG) or (PIK3CD and PIK3R2) or (PIK3C2G) or (PIK3CA and PIK3R1) or (PIK3R3 and PIK3CB) or (PIK3R2 and PIK3CA) or (PIK3CA and PIK3R3) or (PIK3C2B) or (PIK3CD and PIK3R3) or (PIK3R2 and PIK3CB) or (PIK3C3) or (HCST and PIK3CG)

31. phosphatidylinositol 5-kinase
   ATP + phosphatidylinositol (homo sapiens) → ADP + H+ + 1-Phosphatidyl-1D-myo-inositol 5-phosphate (Homo sapiens)  (cytosol)
   Genes: (PIP5K1A) or (PIP5K1C) or (PIP5K1B)

32. phosphatidylinositol phospholipase C
   H2O + phosphatidylinositol (homo sapiens) → diacylglycerol (homo sapiens) + H+ + 1D-myo-Inositol 1-phosphate  (cytosol)
   Genes: (PLCB1) or (PLCG2) or (PLCL1) or (PLCZ1) or (PLCB2) or (PLCD4) or (PLCG1) or (PLCH1) or (PLCE1) or (PLCD3) or (PLCB4) or (PLCH2) or (PLCB3) or (PLCG1) or (PLCB4) or (PLCXD2) or (PLCB1) or (PLCD1)